One subsystem of Alistipes shahii WAL 8301 (Venkateshwaran-32/microbiome_butyrate_production_research-), a genome-scale metabolic model of Alistipes shahii WAL 8301: 10 reactions and 6 genes.

- dCMP + Water + proton <-> dUMP + Ammonium in the cytoplasm. DCMP Deaminase (EC 3.5.4.12), encoded by g.3099.peg.2887.
- dUMP + Water -> Deoxyuridine + hydrogenphosphate in the cytoplasm. 5-Nucleotidase (dUMP) (EC 3.1.3.5, 3.1.3.89), encoded by g.3099.peg.2819 or g.3099.peg.1134.
- dCTP + 2 Water -> dUMP + Ammonium + Diphosphate in the cytoplasm. dCTP aminohydrolase (dUMP-forming), encoded by g.3099.peg.211.
- dUTP + Water -> dUMP + proton + Diphosphate in the cytoplasm. DUTP Diphosphatase (EC 3.6.1.-, 3.6.1.23, 3.6.1.9), encoded by g.3099.peg.539.
- Water + UMP -> hydrogenphosphate + Uridine in the cytoplasm. 5-Nucleotidase (UMP) (EC 3.1.3.5), encoded by g.3099.peg.2819.
- dCMP + Water -> Deoxycytidine + hydrogenphosphate in the cytoplasm. 5-Nucleotidase (dCMP) (EC 3.1.3.5, 3.1.3.89), encoded by g.3099.peg.2819.
- Deoxycytidine + Water + proton -> Deoxyuridine + Ammonium in the cytoplasm. Deoxycytidine Deaminase (EC 3.5.4.5), encoded by g.3099.peg.211 or g.3099.peg.767.
- CMP + Water -> Cytidine + hydrogenphosphate in the cytoplasm. 5-Nucleotidase (CMP) (EC 3.1.3.5, 3.1.3.91), encoded by g.3099.peg.2819.
- Cytidine + Water + proton -> Ammonium + Uridine in the cytoplasm. Cytidine Deaminase (EC 3.5.4.5), encoded by g.3099.peg.211 or g.3099.peg.767.
- dTMP + Water -> hydrogenphosphate + Thymidine in the cytoplasm. 5-Nucleotidase (dTMP) (EC 3.1.3.35, 3.1.3.5, 3.1.3.89), encoded by g.3099.peg.2819.

Subsystem: Pyrimidine catabolism